Fatty acid metabolism - Paenibacillus odorifer
KEGG pathway pod01212
Organism: Paenibacillus odorifer (Prokaryotes > Bacteria > Bacilli > Paenibacillus)
Projected from a reference pathway through KEGG orthologs, so not all of it need apply to this organism.
Class: Pathway map

Fatty acid biosynthesis, elongation (module M00083, complete in this genome):
(1) Acetyl-[acyl-carrier protein] + Malonyl-[acyl-carrier protein] => Acetoacetyl-[acp]. Acetyl-[acyl-carrier protein] + Malonyl-[acyl-carrier protein] <=> Acetoacetyl-[acp] + CO2 + Acyl-carrier protein (R04355, EC 2.3.1.179). Catalysed by 3-oxoacyl-[acyl-carrier-protein] synthase II: PODO_12875, PODO_13445.
(2) Acetoacetyl-[acp] => (3R)-3-Hydroxybutanoyl-[acyl-carrier protein]. (3R)-3-Hydroxybutanoyl-[acyl-carrier protein] + NADP+ <=> Acetoacetyl-[acp] + NADPH + H+ (R04533, EC 1.1.1.100). Catalysed by 3-oxoacyl-[acyl-carrier protein] reductase: PODO_10520, PODO_10720, PODO_11425, PODO_13435, PODO_15075, PODO_18125, PODO_22235, PODO_29510.
(3) (3R)-3-Hydroxybutanoyl-[acyl-carrier protein] => But-2-enoyl-[acyl-carrier protein]. (3R)-3-Hydroxybutanoyl-[acyl-carrier protein] <=> But-2-enoyl-[acyl-carrier protein] + H2O (R04428, EC 4.2.1.59). Catalysed by 3-hydroxyacyl-[acyl-carrier-protein] dehydratase: PODO_19450, PODO_28675.
(4) But-2-enoyl-[acyl-carrier protein] => Butyryl-[acp]. Butyryl-[acp] + NAD+ <=> But-2-enoyl-[acyl-carrier protein] + NADH + H+ (R04429, EC 1.3.1.9). Catalysed by enoyl-[acyl-carrier protein] reductase / trans-2-enoyl-CoA reductase (NAD+): PODO_12850, PODO_24255.
(5) Butyryl-[acp] + Malonyl-[acyl-carrier protein] => 3-Oxohexanoyl-[acp]. Butyryl-[acp] + Malonyl-[acyl-carrier protein] <=> 3-Oxohexanoyl-[acp] + CO2 + Acyl-carrier protein (R04952, EC 2.3.1.179). Catalysed by 3-oxoacyl-[acyl-carrier-protein] synthase II: PODO_12875, PODO_13445.
(6) 3-Oxohexanoyl-[acp] => (3R)-3-Hydroxyhexanoyl-[acyl-carrier protein]. (3R)-3-Hydroxyhexanoyl-[acyl-carrier protein] + NADP+ <=> 3-Oxohexanoyl-[acp] + NADPH + H+ (R04953, EC 1.1.1.100). Catalysed by 3-oxoacyl-[acyl-carrier protein] reductase: PODO_10520, PODO_10720, PODO_11425, PODO_13435, PODO_15075, PODO_18125, PODO_22235, PODO_29510.
(7) (3R)-3-Hydroxyhexanoyl-[acyl-carrier protein] => trans-Hex-2-enoyl-[acp]. (3R)-3-Hydroxyhexanoyl-[acyl-carrier protein] <=> trans-Hex-2-enoyl-[acp] + H2O (R04954, EC 4.2.1.59). Catalysed by 3-hydroxyacyl-[acyl-carrier-protein] dehydratase: PODO_19450, PODO_28675.
(8) trans-Hex-2-enoyl-[acp] => Hexanoyl-[acp]. Hexanoyl-[acp] + NAD+ <=> trans-Hex-2-enoyl-[acp] + NADH + H+ (R04955, EC 1.3.1.9). Catalysed by enoyl-[acyl-carrier protein] reductase / trans-2-enoyl-CoA reductase (NAD+): PODO_12850, PODO_24255.
(9) Hexanoyl-[acp] + Malonyl-[acyl-carrier protein] => 3-Oxooctanoyl-[acp]. Hexanoyl-[acp] + Malonyl-[acyl-carrier protein] <=> 3-Oxooctanoyl-[acp] + CO2 + Acyl-carrier protein (R04957, EC 2.3.1.179). Catalysed by 3-oxoacyl-[acyl-carrier-protein] synthase II: PODO_12875, PODO_13445.
(10) 3-Oxooctanoyl-[acp] => (3R)-3-Hydroxyoctanoyl-[acyl-carrier protein]. (3R)-3-Hydroxyoctanoyl-[acyl-carrier protein] + NADP+ <=> 3-Oxooctanoyl-[acp] + NADPH + H+ (R04536, EC 1.1.1.100). Catalysed by 3-oxoacyl-[acyl-carrier protein] reductase: PODO_10520, PODO_10720, PODO_11425, PODO_13435, PODO_15075, PODO_18125, PODO_22235, PODO_29510.
(11) (3R)-3-Hydroxyoctanoyl-[acyl-carrier protein] => trans-Oct-2-enoyl-[acp]. (3R)-3-Hydroxyoctanoyl-[acyl-carrier protein] <=> trans-Oct-2-enoyl-[acp] + H2O (R04537, EC 4.2.1.59). Catalysed by 3-hydroxyacyl-[acyl-carrier-protein] dehydratase: PODO_19450, PODO_28675.
(12) trans-Oct-2-enoyl-[acp] => Octanoyl-[acp]. Octanoyl-[acp] + NAD+ <=> trans-Oct-2-enoyl-[acp] + NADH + H+ (R04958, EC 1.3.1.9). Catalysed by enoyl-[acyl-carrier protein] reductase / trans-2-enoyl-CoA reductase (NAD+): PODO_12850, PODO_24255.
(13) Octanoyl-[acp] + Malonyl-[acyl-carrier protein] => 3-Oxodecanoyl-[acp]. Octanoyl-[acp] + Malonyl-[acyl-carrier protein] <=> 3-Oxodecanoyl-[acp] + CO2 + Acyl-carrier protein (R04960, EC 2.3.1.179). Catalysed by 3-oxoacyl-[acyl-carrier-protein] synthase II: PODO_12875, PODO_13445.
(14) 3-Oxodecanoyl-[acp] => (3R)-3-Hydroxydecanoyl-[acyl-carrier protein]. (3R)-3-Hydroxydecanoyl-[acyl-carrier protein] + NADP+ <=> 3-Oxodecanoyl-[acp] + NADPH (R04534, EC 1.1.1.100). Catalysed by 3-oxoacyl-[acyl-carrier protein] reductase: PODO_10520, PODO_10720, PODO_11425, PODO_13435, PODO_15075, PODO_18125, PODO_22235, PODO_29510.
(15) (3R)-3-Hydroxydecanoyl-[acyl-carrier protein] => trans-Dec-2-enoyl-[acp]. (3R)-3-Hydroxydecanoyl-[acyl-carrier protein] <=> trans-Dec-2-enoyl-[acp] + H2O (R04535, EC 4.2.1.59). Catalysed by 3-hydroxyacyl-[acyl-carrier-protein] dehydratase: PODO_19450, PODO_28675.
(16) trans-Dec-2-enoyl-[acp] => Decanoyl-[acp]. Decanoyl-[acp] + NAD+ <=> trans-Dec-2-enoyl-[acp] + NADH + H+ (R04961, EC 1.3.1.9). Catalysed by enoyl-[acyl-carrier protein] reductase / trans-2-enoyl-CoA reductase (NAD+): PODO_12850, PODO_24255.
(17) Decanoyl-[acp] + Malonyl-[acyl-carrier protein] => 3-Oxododecanoyl-[acp]. Decanoyl-[acp] + Malonyl-[acyl-carrier protein] <=> 3-Oxododecanoyl-[acp] + CO2 + Acyl-carrier protein (R04963, EC 2.3.1.179). Catalysed by 3-oxoacyl-[acyl-carrier-protein] synthase II: PODO_12875, PODO_13445.
(18) 3-Oxododecanoyl-[acp] => (3R)-3-Hydroxydodecanoyl-[acyl-carrier protein]. (3R)-3-Hydroxydodecanoyl-[acyl-carrier protein] + NADP+ <=> 3-Oxododecanoyl-[acp] + NADPH + H+ (R04964, EC 1.1.1.100). Catalysed by 3-oxoacyl-[acyl-carrier protein] reductase: PODO_10520, PODO_10720, PODO_11425, PODO_13435, PODO_15075, PODO_18125, PODO_22235, PODO_29510.
(19) (3R)-3-Hydroxydodecanoyl-[acyl-carrier protein] => trans-Dodec-2-enoyl-[acp]. (3R)-3-Hydroxydodecanoyl-[acyl-carrier protein] <=> trans-Dodec-2-enoyl-[acp] + H2O (R04965, EC 4.2.1.59). Catalysed by 3-hydroxyacyl-[acyl-carrier-protein] dehydratase: PODO_19450, PODO_28675.
(20) trans-Dodec-2-enoyl-[acp] => Dodecanoyl-[acyl-carrier protein]. Dodecanoyl-[acyl-carrier protein] + NAD+ <=> trans-Dodec-2-enoyl-[acp] + NADH + H+ (R04724, EC 1.3.1.9). Catalysed by enoyl-[acyl-carrier protein] reductase / trans-2-enoyl-CoA reductase (NAD+): PODO_12850, PODO_24255.
(21) Dodecanoyl-[acyl-carrier protein] + Malonyl-[acyl-carrier protein] => 3-Oxotetradecanoyl-[acp]. Dodecanoyl-[acyl-carrier protein] + Malonyl-[acyl-carrier protein] <=> 3-Oxotetradecanoyl-[acp] + CO2 + Acyl-carrier protein (R04726, EC 2.3.1.179). Catalysed by 3-oxoacyl-[acyl-carrier-protein] synthase II: PODO_12875, PODO_13445.
(22) 3-Oxotetradecanoyl-[acp] => (3R)-3-Hydroxytetradecanoyl-[acyl-carrier protein]. (3R)-3-Hydroxytetradecanoyl-[acyl-carrier protein] + NADP+ <=> 3-Oxotetradecanoyl-[acp] + NADPH + H+ (R04566, EC 1.1.1.100). Catalysed by 3-oxoacyl-[acyl-carrier protein] reductase: PODO_10520, PODO_10720, PODO_11425, PODO_13435, PODO_15075, PODO_18125, PODO_22235, PODO_29510.
(23) (3R)-3-Hydroxytetradecanoyl-[acyl-carrier protein] => trans-Tetradec-2-enoyl-[acp]. (3R)-3-Hydroxytetradecanoyl-[acyl-carrier protein] <=> trans-Tetradec-2-enoyl-[acp] + H2O (R04568, EC 4.2.1.59). Catalysed by 3-hydroxyacyl-[acyl-carrier-protein] dehydratase: PODO_19450, PODO_28675.
(24) trans-Tetradec-2-enoyl-[acp] => Tetradecanoyl-[acp]. Tetradecanoyl-[acp] + NAD+ <=> trans-Tetradec-2-enoyl-[acp] + NADH + H+ (R04966, EC 1.3.1.9). Catalysed by enoyl-[acyl-carrier protein] reductase / trans-2-enoyl-CoA reductase (NAD+): PODO_12850, PODO_24255.
(25) Tetradecanoyl-[acp] + Malonyl-[acyl-carrier protein] => 3-Oxohexadecanoyl-[acp]. Tetradecanoyl-[acp] + Malonyl-[acyl-carrier protein] <=> 3-Oxohexadecanoyl-[acp] + CO2 + Acyl-carrier protein (R04968, EC 2.3.1.179). Catalysed by 3-oxoacyl-[acyl-carrier-protein] synthase II: PODO_12875, PODO_13445.
(26) 3-Oxohexadecanoyl-[acp] => (3R)-3-Hydroxypalmitoyl-[acyl-carrier protein]. (3R)-3-Hydroxypalmitoyl-[acyl-carrier protein] + NADP+ <=> 3-Oxohexadecanoyl-[acp] + NADPH + H+ (R04543, EC 1.1.1.100). Catalysed by 3-oxoacyl-[acyl-carrier protein] reductase: PODO_10520, PODO_10720, PODO_11425, PODO_13435, PODO_15075, PODO_18125, PODO_22235, PODO_29510.
(27) (3R)-3-Hydroxypalmitoyl-[acyl-carrier protein] => trans-Hexadec-2-enoyl-[acp]. (3R)-3-Hydroxypalmitoyl-[acyl-carrier protein] <=> trans-Hexadec-2-enoyl-[acp] + H2O (R04544, EC 4.2.1.59). Catalysed by 3-hydroxyacyl-[acyl-carrier-protein] dehydratase: PODO_19450, PODO_28675.
(28) trans-Hexadec-2-enoyl-[acp] => Hexadecanoyl-[acp]. Hexadecanoyl-[acp] + NAD+ <=> trans-Hexadec-2-enoyl-[acp] + NADH + H+ (R04969, EC 1.3.1.9). Catalysed by enoyl-[acyl-carrier protein] reductase / trans-2-enoyl-CoA reductase (NAD+): PODO_12850, PODO_24255.

Fatty acid biosynthesis, initiation (module M00082, complete in this genome):
(1) Acetyl-CoA => Malonyl-CoA. ATP + Acetyl-CoA + HCO3- <=> ADP + Orthophosphate + Malonyl-CoA (R00742, EC 6.4.1.2). Catalysed by acetyl-CoA carboxylase, biotin carboxylase subunit: PODO_21575; acetyl-CoA carboxylase carboxyl transferase subunit alpha: PODO_09380; acetyl-CoA carboxylase carboxyl transferase subunit beta: PODO_09375; acetyl-CoA carboxylase biotin carboxyl carrier protein: PODO_21580.
(2) Malonyl-CoA => Malonyl-[acyl-carrier protein]. Malonyl-CoA + Acyl-carrier protein <=> CoA + Malonyl-[acyl-carrier protein] (R01626, EC 2.3.1.39). Catalysed by [acyl-carrier-protein] S-malonyltransferase: PODO_13430.
(3) From the substrate of step 1: Acetyl-CoA => Acetyl-[acyl-carrier protein]. Reaction R01624. No gene is listed for this step.
(4) Acetyl-[acyl-carrier protein] + Malonyl-[acyl-carrier protein] => Acetoacetyl-[acp]. Reaction R04355 (PODO_12875, PODO_13445), as in step 1 of module M00083.
Alternative to steps 3-4: Acetyl-CoA + Malonyl-[acyl-carrier protein] => Acetoacetyl-[acp]. Acetyl-CoA + Malonyl-[acyl-carrier protein] <=> Acetoacetyl-[acp] + CoA + CO2 (R10707, EC 2.3.1.180). Catalysed by 3-oxoacyl-[acyl-carrier-protein] synthase III: PODO_13425, PODO_19160, PODO_20815, PODO_26055, PODO_26940.

Further reactions:
3-Oxohexanoyl-CoA <=> Butanoyl-CoA + Acetyl-CoA. Acetyl-CoA + Butanoyl-CoA <=> CoA + 3-Oxohexanoyl-CoA (R01177, EC 2.3.1.9). Catalysed by acetyl-CoA C-acetyltransferase: PODO_06080.
Acetoacetyl-CoA <=> Acetyl-CoA. 2 Acetyl-CoA <=> CoA + Acetoacetyl-CoA (R00238, EC 2.3.1.9). Catalysed by acetyl-CoA C-acetyltransferase: PODO_06080.
Hexadecanoic acid => Palmitoyl-CoA. ATP + Hexadecanoic acid + CoA <=> AMP + Palmitoyl-CoA + Diphosphate (R01280, EC 6.2.1.3). Catalysed by long-chain-fatty-acid---CoA ligase: PODO_11585, PODO_22775.
Hexadecanoyl-[acp] => 3-Oxostearoyl-[acp]. Hexadecanoyl-[acp] + Malonyl-[acyl-carrier protein] <=> 3-Oxostearoyl-[acp] + Acyl-carrier protein + CO2 (R07762, EC 2.3.1.179). Catalysed by 3-oxoacyl-[acyl-carrier-protein] synthase II: PODO_12875, PODO_13445.
3-Oxostearoyl-[acp] => (3R)-3-Hydroxyoctadecanoyl-[acyl-carrier protein]. 3-Oxostearoyl-[acp] + NADPH + H+ <=> (3R)-3-Hydroxyoctadecanoyl-[acyl-carrier protein] + NADP+ (R07763, EC 1.1.1.100). Catalysed by 3-oxoacyl-[acyl-carrier protein] reductase: PODO_10520, PODO_10720, PODO_11425, PODO_13435, PODO_15075, PODO_18125, PODO_22235, PODO_29510.
(3R)-3-Hydroxyoctadecanoyl-[acyl-carrier protein] => (2E)-Octadecenoyl-[acp]. (3R)-3-Hydroxyoctadecanoyl-[acyl-carrier protein] <=> (2E)-Octadecenoyl-[acp] + H2O (R07764, EC 2.3.1.-, 4.2.1.-). Catalysed by 3-hydroxyacyl-[acyl-carrier-protein] dehydratase: PODO_19450, PODO_28675.

Modules complete in this genome:
beta-Oxidation, acyl-CoA synthesis (M00086)
Fatty acid biosynthesis, initiation (M00082)
Fatty acid biosynthesis, elongation (M00083)
